One subsystem of AGORA2 Haemophilus influenzae Rd KW20, a genome-scale metabolic model of Haemophilus influenzae Rd KW20, version 2.01: 22 reactions and 19 genes.
Reactions are grouped by the subsystem they have in other AGORA2 strains.

1. Acetyl Coenzyme A Synthetase, EC 6.2.1.1
   Acetate + ATP + CoA => Acetyl-CoA + AMP + Diphosphate  (cytoplasm)
   Rhea 23179; KEGG R00235; MetaNetX MNXR95413

2. pyruvate dehydrogenase (dihydrolipoamide) reversible, EC 2.3.1.12
   S-Acetyldihydrolipoamide + CoA <=> Acetyl-CoA + dihydrolipoamide  (cytoplasm)
   Genes: HI1232
   MetaNetX MNXR55828

3. pyruvate dehydrogenase (dihydrolipoamide dehydrogenase), EC 1.8.1.4
   dihydrolipoamide + NAD+ => H+ + lipoamide + NADH  (cytoplasm)
   Genes: HI1231 or HI1231
   MetaNetX MNXR55548

4. Enolase, EC 4.2.1.11
   D-Glycerate 2-phosphate <=> H2O + Phosphoenolpyruvate  (cytoplasm)
   Genes: 71421.8.973_3.peg
   Rhea 10167; KEGG R00658; MetaNetX MNXR97932

5. Pyruvate Kinase, EC 2.7.1.40
   ADP + H+ + Phosphoenolpyruvate => ATP + Pyruvate  (cytoplasm)
   Genes: 71421.8.1645_36.peg
   Rhea 18160; KEGG R00200; MetaNetX MNXR103371

6. L-Lactate Dehydrogenase, EC 1.1.1.27
   L-lactate + NAD+ <=> H+ + NADH + Pyruvate  (cytoplasm)
   Genes: HI1739.1
   Rhea 23447; KEGG R00703; MetaNetX MNXR101040

7. fructose-1-phosphate kinase, EC 2.7.1.56
   ATP + D-Fructose 1-phosphate => ADP + D-Fructose 1,6-bisphosphate + H+  (cytoplasm)
   Genes: unknown gene and HI0447
   MetaNetX MNXR2301

8. Fructose-Bisphosphate Aldolase, EC 4.1.2.13
   D-Fructose 1,6-bisphosphate <=> Dihydroxyacetone phosphate + Glyceraldehyde 3-phosphate  (cytoplasm)
   Genes: 71421.8.543_5.peg
   Rhea 14732; KEGG R01068; MetaNetX MNXR99459

9. Triose-Phosphate Isomerase, EC 5.3.1.1
   Dihydroxyacetone phosphate <=> Glyceraldehyde 3-phosphate  (cytoplasm)
   Genes: 71421.8.708_45.peg
   KEGG R01015; MetaNetX MNXR104918

10. Glyceraldehyde-3-Phosphate Dehydrogenase, EC 1.2.1.12, 1.2.1.59
   Glyceraldehyde 3-phosphate + NAD+ + phosphate <=> 3-Phospho-D-glyceroyl phosphate + H+ + NADH  (cytoplasm)
   Rhea 10303; KEGG R01061; MetaNetX MNXR100040

11. Phosphoglycerate Kinase, EC 2.7.2.3
   3-Phospho-D-glycerate + ATP <=> 3-Phospho-D-glyceroyl phosphate + ADP  (cytoplasm)
   Genes: 71421.8.544_30.peg
   Rhea 14804; KEGG R01512; MetaNetX MNXR102538

12. Fructose-Bisphosphatase, EC 3.1.3.11
   D-Fructose 1,6-bisphosphate + H2O => D-Fructose 6-phosphate + phosphate  (cytoplasm)
   Genes: 71421.8.1721_8.peg or 71421.8.697_10.peg
   MetaNetX MNXR99465

13. beta-D-Glucose 6-phosphate ketol-isomerase, EC 5.3.1.9
   beta-D-glucose 6-phosphate <=> D-Fructose 6-phosphate  (cytoplasm)
   Genes: HI1576
   MetaNetX MNXR82946

14. Phosphofructokinase, EC 2.7.1.11
   ATP + D-Fructose 6-phosphate => ADP + D-Fructose 1,6-bisphosphate + H+  (cytoplasm)
   Genes: 71421.8.1025_22.peg
   MetaNetX MNXR102507

15. Glucose-6-Phosphate Isomerase, EC 5.3.1.9
   D-Glucose 6-phosphate <=> D-Fructose 6-phosphate  (cytoplasm)
   Genes: 71421.8.1649_27.peg
   MetaNetX MNXR102535

16. aldose 1-epimerase (glucose), reversible, EC 5.1.3.3
   beta D-glucose <=> D-glucose  (cytoplasm)
   Genes: HI0818 or HI1317
   MetaNetX MNXR93728

17. Hexokinase (D-Glucose:ATP), EC 2.7.1.1, 2.7.1.2
   ATP + D-glucose => ADP + D-Glucose 6-phosphate + H+  (cytoplasm)
   Rhea 17828; KEGG R00299; MetaNetX MNXR100612

18. alpha-D-Glucose 6-phosphate ketol-isomerase, EC 5.3.1.9
   D-Glucose 6-phosphate <=> beta-D-glucose 6-phosphate  (cytoplasm)
   Genes: HI1576
   MetaNetX MNXR69084

19. Phosphoglucomutase, EC 5.4.2.2, 5.4.2.5, 5.4.2.8
   D-Glucose 1-phosphate <=> D-Glucose 6-phosphate  (cytoplasm)
   KEGG R08639; MetaNetX MNXR102548

20. glucose-1-phosphate adenylyltransferase, EC 2.7.7.27
   ATP + D-Glucose 1-phosphate + H+ => ADP alpha-D-glucoside(2-) + Diphosphate  (cytoplasm)
   Genes: HI1359 and unknown gene
   MetaNetX MNXR33815

21. Phosphofructokinase, EC 2.7.1.11
   ATP + D-Tagatose 6-phosphate => ADP + H+ + D-Tagatose 1,6-biphosphate  (cytoplasm)
   Genes: (unknown gene and HI0447) or HI0982
   MetaNetX MNXR4173

22. Phosphoglycerate Mutase, EC 5.4.2.1, 5.4.2.11, 5.4.2.12
   D-Glycerate 2-phosphate <=> 3-Phospho-D-glycerate  (cytoplasm)
   Genes: 71421.8.795_33.peg
   Rhea 15904; KEGG R01518; MetaNetX MNXR102547

Subsystem: Glycolysis/gluconeogenesis